One subsystem of Lactobacillus brevis (jmcamza/biotech-strains-gems), a genome-scale metabolic model of Levilactobacillus brevis: 5 reactions and 3 genes.
The model file names no subsystems; reactions are grouped by the subsystem or pathway that their identifiers have in BiGG, VMH, KEGG or MetaCyc, so a group may be only a fragment of its pathway.

- ATP + Deamino-NAD+ + L-Glutamine + H2O -> AMP + L-Glutamate + H+ + NAD+ + Diphosphate in the cytosol. Nicotinate-mononucleotide adenylyltransferase (EC 6.3.5.1), encoded by WP_024526456.1.
- H2O + NMN -> Phosphate + N Ribosylnicotinamide C11H15N2O5 in the cytosol. Nicotinamide ribonucleotide phosphohydrolase (EC 3.1.3.5), encoded by WP_065201301.1.
- Phosphate + N Ribosylnicotinamide C11H15N2O5 <-> H+ + Nicotinamide + Alpha-D-Ribose 1-phosphate in the cytosol. Purine nucleoside phosphorylase (EC 2.4.2.1), encoded by deoD.
- H+ + Nicotinate + Alpha-D-Ribose 1-phosphate -> Phosphate + Nicotinate D-ribonucleoside in the cytosol. Nucleotide phosphatase (EC 2.4.2.1), no gene assigned.
- ATP + Nicotinate D-ribonucleoside -> ADP + H+ + Nicotinate D-ribonucleotide in the cytosol. Nicotinate D-ribonucleotide synthase (ATP) (EC 2.7.1.173), encoded by WP_065201301.1.

Subsystem: NAD Metabolism